Cardiolipin Biosynthesis CL(20:2(11Z,14Z)/16:1(9Z)/20:3(11Z,14Z,17Z)/22:5(4Z,7Z,10Z,13Z,16Z)) (SMP0661462)

Organism: Rattus norvegicus
Category: Metabolite Pathway / Metabolic

Description
Cardiolipin (CL) is an important component of the inner mitochondrial membrane where it constitutes about 20% of the total lipid composition. It is essential for the optimal function of numerous enzymes that are involved in mitochondrial energy metabolism (Wikipedia). Cardiolipin biosynthesis occurs mainly in the mitochondria, but there also exists an alternative synthesis route for CDP-diacylglycerol that takes place in the endoplasmic reticulum. This second route may supplement this pathway. All membrane-localized enzymes are coloured dark green in the image. First, dihydroxyacetone phosphate (or glycerone phosphate) from glycolysis is used by the cytosolic enzyme glycerol-3-phosphate dehydrogenase [NAD(+)] to synthesize sn-glycerol 3-phosphate. Second, the mitochondrial outer membrane enzyme glycerol-3-phosphate acyltransferase esterifies an acyl-group to the sn-1 position of sn-glycerol 3-phosphate to form 1-acyl-sn-glycerol 3-phosphate (lysophosphatidic acid or LPA). Third, the enzyme 1-acyl-sn-glycerol-3-phosphate acyltransferase converts LPA into phosphatidic acid (PA or 1,2-diacyl-sn-glycerol 3-phosphate) by esterifying an acyl-group to the sn-2 position of the glycerol backbone. PA is then transferred to the inner mitochondrial membrane to continue cardiolipin synthesis. Fourth, magnesium-dependent phosphatidate cytidylyltransferase catalyzes the conversion of PA into CDP-diacylglycerol. Fifth, CDP-diacylglycerol--glycerol-3-phosphate 3-phosphatidyltransferase synthesizes phosphatidylglycerophosphate (PGP). Sixth, phosphatidylglycerophosphatase and protein-tyrosine phosphatase dephosphorylates PGP to form phosphatidylglycerol (PG). Last, cardiolipin synthase catalyzes the synthesis of cardiolipin by transferring a phosphatidyl group from a second CDP-diacylglycerol to PG. It requires a divalent metal cation cofactor.

References
PMID 15057822, PMID 22673903, PMID 15489334, PMID 15632090